Vitamin B2 metabolism in Paeniclostridium sordellii VPI 9048
Subsystem of AGORA2 Paeniclostridium sordellii VPI 9048, a genome-scale metabolic model of Paeniclostridium sordellii VPI 9048, version 2.01. It holds 9 reactions and 8 genes.
Reactions are grouped by the subsystem they have in other AGORA2 strains.

1. 3,4-Dihydroxy-2-butanone-4-phosphate synthase (DB4PS), EC 4.1.99.12
   D-ribulose 5-phosphate(2-) -> 3,4-dihydroxy-2-butanone 4-phosphate + Formate + H+  (cytoplasm)
   Genes: Paeniclostridium_sordellii_VPI_9048__.RAST.CDS.2635 and Paeniclostridium_sordellii_VPI_9048__.RAST.CDS.2635

2. riboflavin synthase (RBFSa), EC 2.5.1.9
   4-(1-D-Ribitylamino)-5-aminouracil + 3,4-dihydroxy-2-butanone 4-phosphate -> 6,7-Dimethyl-8-(1-D-ribityl)lumazine + 2 H2O + phosphate  (cytoplasm)
   Genes: Paeniclostridium_sordellii_VPI_9048__.RAST.CDS.2634

3. riboflavin synthase (RBFSb), EC 2.5.1.9
   2 6,7-Dimethyl-8-(1-D-ribityl)lumazine -> 4-(1-D-Ribitylamino)-5-aminouracil + Riboflavin  (cytoplasm)
   Genes: Paeniclostridium_sordellii_VPI_9048__.RAST.CDS.2636

4. Riboflavin Kinase (RBFK), EC 2.7.1.26
   ATP + Riboflavin -> ADP + FMN + H+  (cytoplasm)
   Genes: Paeniclostridium_sordellii_VPI_9048__.RAST.CDS.1884 and Paeniclostridium_sordellii_VPI_9048__.RAST.CDS.1884

5. FMN Adenylyltransferase (FMNAT), EC 2.7.7.2
   ATP + FMN + H+ -> FAD + Diphosphate  (cytoplasm)
   Genes: Paeniclostridium_sordellii_VPI_9048__.RAST.CDS.1884 and Paeniclostridium_sordellii_VPI_9048__.RAST.CDS.1884

6. GTP cyclohydrolase II (GTPCII), EC 3.5.4.25
   GTP + 3 H2O -> 2,5-Diamino-6-hydroxy-4-(5-phosphoribosylamino)-pyrimidine + Formate + 2 H+ + Diphosphate  (cytoplasm)
   Genes: Paeniclostridium_sordellii_VPI_9048__.RAST.CDS.2635

7. diaminohydroxyphosphoribosylaminopyrimidine deaminase (DHPPDA), EC 3.5.4.26
   2,5-Diamino-6-hydroxy-4-(5-phosphoribosylamino)-pyrimidine + H2O + H+ -> 5-Amino-6-(5-phosphoribosylamino)uracil + Ammonium  (cytoplasm)
   Genes: Paeniclostridium_sordellii_VPI_9048__.RAST.CDS.2637 and Paeniclostridium_sordellii_VPI_9048__.RAST.CDS.2637

8. 5-amino-6-(5-phosphoribosylamino)uracil reductase (APRAUR), EC 1.1.1.193
   5-Amino-6-(5-phosphoribosylamino)uracil + H+ + NADPH -> 5-Amino-6-(5-phosphoribitylamino)uracil + NADP+  (cytoplasm)
   Genes: Paeniclostridium_sordellii_VPI_9048__.RAST.CDS.2637

9. GTP diphosphokinase (GTPDPK), EC 2.7.6.5
   ATP + GTP -> AMP + Guanosine 3-diphosphate 5-triphosphate + H+  (cytoplasm)
   Genes: Paeniclostridium_sordellii_VPI_9048__.RAST.CDS.710 or Paeniclostridium_sordellii_VPI_9048__.RAST.CDS.975 or Paeniclostridium_sordellii_VPI_9048__.RAST.CDS.572